AGORA2 Enterococcus faecium H17243, a genome-scale metabolic model of Enterococcus faecium H17243: subsystems with one or two reactions

Benzoate degradation
1. 4-oxalocrotonate tautomerase (2HMCOXT), EC 5.3.2.6
   2-Hydroxymuconate <-> 4-Oxalocrotonate  (cytosol)
   Genes: SI7_RS12875
2. 4-carboxymuconolactone decarboxylase (CMLDC), EC 4.1.1.44
   2-Carboxy-2,5-dihydro-5-oxofuran-2-acetate + proton -> 5-Oxo-4,5-dihydrofuran-2-acetate + Carbon dioxide  (cytosol)
   Genes: SI7_RS07895

Methane metabolism
1. 6-phospho-3-hexuloisomerase (6P3HXI), EC 5.3.1.27
   D-arabino-6-Phospho-hex-3-ulose <-> D-Fructose 6-phosphate  (cytosol)
   Genes: SI7_RS14750

Butanoate metabolism
1. acetolactate decarboxylase (ACLDC), EC 4.1.1.5
   (S)-2-Acetolactate + proton -> (R)-Acetoin + Carbon dioxide  (cytosol)
   Genes: SI7_RS07775
2. acetoin dehydrogenase complex (ACTNDH), EC 2.3.1.190
   (R)-Acetoin + Coenzyme A + Nicotinamide adenine dinucleotide <-> Acetaldehyde + Acetyl-CoA + proton + Nicotinamide adenine dinucleotide - reduced  (cytosol)

Fatty acid oxidation
1. Acetyl Coenzyme A Acp Transacylase (ACOATA), EC 2.3.1.38
   acyl carrier protein + Acetyl-CoA <-> Acetyl-ACP + Coenzyme A  (cytosol)
   Genes: SI7_RS12785 and SI7_RS12765
2. Malonyl Coenzyme A-Acp Transacylase (MCOATA), EC 2.3.1.85
   acyl carrier protein + Malonyl-CoA <-> Coenzyme A + Malonyl-[acyl-carrier protein]  (cytosol)
   Genes: SI7_RS12775 or SI7_RS04810

Phosphonate and phosphinate metabolism
1. 2 aminoethylphosphonate pyruvate transaminase (AEPPT), EC 2.6.1.37
   (2-Aminoethyl)phosphonate + Pyruvate -> L-alanine + Phosphonoacetaldehyde  (cytosol)
   Genes: SI7_RS08075

Ascorbate and aldarate metabolism
1. L-ascorbate 6-phosphate lactonase (ASCBPL), EC 3.1.1.-
   L-ascorbate-6-phosphate + Water -> 3-keto-L-gulonate-6-phosphate + proton  (cytosol)
   Genes: SI7_RS14680

Biotin metabolism
1. biotin-carboxyl-carrier-protein:carbon-dioxide ligase (ADP-forming) (BTNCLi)
   Holocarboxylase (biotin covalent bound to Lys residue of apoC) + ATP + Bicarbonate -> ADP + Carboxybiotin-carboxyl-carrier protein + proton + hydrogenphosphate  (cytosol)
   Genes: SI7_RS12790 and SI7_RS12800 and SI7_RS11470 and unknown gene

Heme synthesis
1. Coproporphyrinogen Oxidase (O2 Required) (CPPPGO), EC 1.3.3.3
   Coproporphyrinogen III + 2 proton + O2 -> 2 Carbon dioxide + 2 Water + Protoporphyrinogen IX  (cytosol)
   Genes: SI7_RS08245

Nucleotide sugar metabolism
1. Glucose-1-Phosphate Thymidylyltransferase (G1PTT), EC 2.7.7.24
   dTTP + D-Glucose 1-phosphate + proton -> dTDP-glucose(2-) + Diphosphate  (cytosol)
   Genes: SI7_RS12480
2. DTDPglucose 4, 6-Dehydratase (TDPGDH), EC 4.2.1.46
   dTDP-glucose(2-) -> dTDP-4-dehydro-6-deoxy-alpha-D-glucose(2-) + Water  (cytosol)
   Genes: SI7_RS12550 or SI7_RS12490

Urea cycle
1. L-Glutamate 5-Semialdehyde Dehydratase (Spontaneous) (G5SADs)
   L-Glutamate 5-semialdehyde -> 1-Pyrroline-5-carboxylate + Water + proton  (cytosol)
2. ornithine carbamoyltransferase (OCBT), EC 2.1.3.3
   Carbamoyl phosphate + Ornithine <-> L-citrulline + proton + hydrogenphosphate  (cytosol)
   Genes: 1157444.3.2364_21.peg

Heparan sulfate degradation
1. B-galactosidase (Lactulose) (GALASE_LACTL)
   Water + Lactulose -> D-Fructose + D-Galactose  (cytosol)
   Genes: 1157444.3.2456_13.peg or 1157444.3.2457_14.peg

tRNA Charging
1. Glutamyl-tRNA synthetase (GLUTRS), EC 6.1.1.17
   ATP + L-glutamate + tRNA (Glu) -> AMP + L-Glutamyl-tRNA(Glu) + Diphosphate  (cytosol)
   Genes: SI7_RS11000

Miscellaneous
1. Carboxylic Acid Dissociation (H2CO3D), EC 4.2.1.1
   Carbon dioxide + Water <-> proton + Bicarbonate  (cytosol)

Histidine metabolism
1. histidinol-phosphatase (HISTP), EC 3.1.3.15
   Water + L-Histidinol phosphate -> L-Histidinol + hydrogenphosphate  (cytosol)
   Genes: 1157444.3.1588_11.peg

Selenoamino acid metabolism
1. Cystathionine Gamma-Lyase (HMR_7137), EC 4.4.1.1
   Water + selenomethionine <-> 2-Oxobutanoate + Methaneselenol + Ammonium  (cytosol)
   Genes: 1157444.3.437.peg

Biosynthesis of siderophore group nonribosomal peptides
1. isochorismatase (ICHORT), EC 3.3.2.1
   Water + Isochorismate -> 2,3-Dihydro-2,3-dihydroxybenzoate + Pyruvate  (cytosol)
   Genes: SI7_RS05580 or SI7_RS09160

Others
1. Malonate decarboxylase (MALDC), EC 4.1.1.89
   Malonate + proton -> Acetate + Carbon dioxide  (cytosol)
   Genes: SI7_RS04820 and SI7_RS04830 and unknown genes and SI7_RS04815 and SI7_RS04825
2. Peptide-methionine thioredoxin-disulfide S-oxidoreductase (TRDOXOX)
   Water + Peptide-L-methionine + Oxidized thioredoxin <-> Peptide-L-methionine (R)-S-oxide + Reduced thioredoxin  (cytosol)
   Genes: SI7_RS04095

Aminophosphonate metabolism
1. phosphonoacetaldehyde hydrolase (PACTH), EC 3.11.1.1
   Water + Phosphonoacetaldehyde -> Acetaldehyde + hydrogenphosphate  (cytosol)
   Genes: SI7_RS08070

Oxidative phosphorylation
1. Inorganic Diphosphatase (PPA), EC 3.6.1.1
   Water + Diphosphate -> proton + 2 hydrogenphosphate  (cytosol)
   Genes: SI7_RS15345

Lipoate metabolism
1. RE1944 (RE1944C), EC 2.3.1.65
   ATP + Lipoate <-> lipoyl-AMP(1-) + Diphosphate  (cytosol)
   Genes: SI7_RS12125

Lipopolysaccharide biosynthesis
1. dTDP-4-dehydrorhamnose reductase, reversible (TDPDRRr), EC 1.1.1.133
   dTDP-4-dehydro-6-deoxy-L-mannose(2-) + proton + Nicotinamide adenine dinucleotide phosphate - reduced <-> dTDP-L-rhamnose + Nicotinamide adenine dinucleotide phosphate  (cytosol)
   Genes: SI7_RS12495

Sulfur metabolism
1. Thioredoxin reductase (EC 1.8.1.9) (TRDRr)
   proton + Nicotinamide adenine dinucleotide phosphate - reduced + Oxidized thioredoxin <-> Nicotinamide adenine dinucleotide phosphate + Reduced thioredoxin  (cytosol)
   Genes: SI7_RS07185 or SI7_RS14485

Unassigned
1. ATP:(R)-Glycerate 3-Phosphotransferase Ec:2.7.1.31 (r0339)
   ATP + D-glycerate -> 3-Phospho-D-glycerate + ADP + proton  (cytosol)
   Genes: SI7_RS08580 or SI7_RS11395 or SI7_RS06220